Aminoacyl-tRNA biosynthesis in Clostridium botulinum (strain Loch Maree / Type A3)
Subsystem of Path2Models BMID000000141843, a genome-scale metabolic model of Clostridium botulinum (strain Loch Maree / Type A3). It holds 27 reactions and 62 genes.
The model assigns no subsystems; reactions are grouped by the KEGG pathway of their KEGG reaction, so a group may be only a fragment of its pathway. Arrows are two-way because the pipeline did not curate directions.

reaction | equation | compartment | EC | gene rule | PMID
selenophosphate:L-seryl-tRNASec selenium transferase | H(+) + phosphate + L-selenocysteinyl-tRNA(Sec) <=> selenophosphate + L-seryl-tRNA(Sec) | intracellular | 2.9.1.1 | CLK_2360 or MetaCyc_GH05_3012_MONOMER | -
L-serine:tRNASec ligase (AMP-forming) | H(+) + ATP + L-serine + tRNA(Sec) <=> diphosphate(3-) + AMP + L-seryl-tRNA(Sec) | intracellular | 6.1.1.11 | CLK_3156 or CLK_3722 or MetaCyc_GH05_2628_MONOMER or MetaCyc_GH05_20_MONOMER or MetaCyc_GH05_570_MONOMER | -
L-glutamate:tRNA(Glu) ligase (AMP-forming) | ATP + L-glutamate + tRNA(Glu) <=> diphosphate(3-) + AMP + L-glutamyl-tRNA(Glu) | intracellular | 6.1.1.17, 6.1.1.24 | CLK_0537 or MetaCyc_GH05_1199_MONOMER | -
Glu-tRNA(Gln):L-glutamine amido-ligase(ADP-forming) | H2O + ATP + L-glutamine zwitterion + L-glutamyl-tRNA(Glu) <=> 2 H(+) + ADP + L-glutamate + Gln-tRNA(Gln) + phosphate | intracellular | 6.3.5.7 | CLK_2682 or CLK_2683 or CLK_2684 or MetaCyc_GH05_3336_MONOMER or MetaCyc_GH05_3337_MONOMER or MetaCyc_GH05_3338_MONOMER | -
L-Glutamine:tRNA(Gln) ligase (AMP-forming) | H(+) + diphosphate(3-) + AMP + Gln-tRNA(Gln) <=> ATP + L-glutamine zwitterion + tRNA(Gln) | intracellular | 6.1.1.18 | - | -
Asp-tRNA(Asn):L-glutamine amido-ligase (ADP-forming) | H2O + ATP + L-glutamine zwitterion + L-aspartyl-tRNA(Asn) <=> 2 H(+) + ADP + L-glutamate + Asn-tRNA(Asn) + phosphate | intracellular | 6.3.5.6 | CLK_2682 or CLK_2683 or CLK_2684 | -
L-Asparagine:tRNA(Asn) ligase (AMP-forming) | H(+) + diphosphate(3-) + AMP + Asn-tRNA(Asn) <=> L-asparagine zwitterion + ATP + tRNA(Asn) | intracellular | 6.1.1.22 | CLK_3803 or MetaCyc_GH05_651_MONOMER | -
L-Aspartate:tRNAAsp ligase (AMP-forming) | ATP + L-aspartate(1-) + tRNA(Asn) <=> diphosphate(3-) + AMP + L-aspartyl-tRNA(Asn) | intracellular | 6.1.1.-, 6.1.1.23 | CLK_0462 | -
L-Aspartate:tRNA(Asp) ligase (AMP-forming) | ATP + L-aspartate(1-) + tRNA(Asp) <=> diphosphate(3-) + AMP + L-aspartyl-tRNA(Asn) | intracellular | 6.1.1.12, 6.1.1.23 | CLK_2447 or CLK_0462 or MetaCyc_GH05_1124_MONOMER or MetaCyc_GH05_3101_MONOMER | -
L-Isoleucine:tRNA(Ile) ligase (AMP-forming) | H(+) + diphosphate(3-) + AMP + L-isoleucyl-tRNA(Ile) <=> L-isoleucine zwitterion + ATP + tRNA(Ile) | intracellular | 6.1.1.5 | CLK_3274 or MetaCyc_GH05_126_MONOMER | -
L-Histidine:tRNA(His) ligase (AMP-forming) | H(+) + diphosphate(3-) + AMP + L-histidyl-tRNA(His) <=> L-histidine zwitterion + ATP + tRNA(His) | intracellular | 6.1.1.21 | CLK_2448 or MetaCyc_GH05_3102_MONOMER | -
L-Phenylalanine:tRNA(Ala) ligase (AMP-forming) | H(+) + diphosphate(3-) + AMP + L-phenylalanyl-tRNA(Phe) <=> ATP + tRNA(Phe) + L-phenylalanine | intracellular | 6.1.1.20 | CLK_2522 or CLK_2523 or MetaCyc_GH05_3176_MONOMER or MetaCyc_GH05_3177_MONOMER | -
L-Arginine:tRNA(Arg) ligase (AMP-forming) | 2 H(+) + diphosphate(3-) + AMP + Arg-tRNA(Arg) <=> ATP + L-argininium(1+) + tRNA(Arg) | intracellular | 6.1.1.19 | CLK_0517 or MetaCyc_GH05_1179_MONOMER | -
L-Cysteine:tRNA(Cys) ligase (AMP-forming) | H(+) + ATP + L-cysteine zwitterion + tRNA(Cys) <=> diphosphate(3-) + AMP + L-cysteinyl-tRNA(Cys) | intracellular | 6.1.1.16 | CLK_2948 or MetaCyc_GH05_3600_MONOMER | -
glycine:tRNA(Gly) ligase (AMP-forming) | H(+) + diphosphate(3-) + AMP + glycyl-tRNA(Gly) <=> glycine + ATP + tRNA(Gly) | intracellular | 6.1.1.14 | CLK_2982 or MetaCyc_GH05_3626_MONOMER | -
L-Serine:tRNA(Ser) ligase (AMP-forming) | H(+) + diphosphate(3-) + AMP + L-seryl-tRNA(Ser) <=> ATP + L-serine + tRNA(Ser) | intracellular | 6.1.1.11 | CLK_3156 or CLK_3722 or MetaCyc_GH05_2628_MONOMER or MetaCyc_GH05_20_MONOMER or MetaCyc_GH05_570_MONOMER | -
L-Methionine:tRNAMet ligase (AMP-forming) | H(+) + diphosphate(3-) + AMP + Met-tRNA(Met) <=> ATP + L-methionine zwitterion + tRNA(Met) | intracellular | 6.1.1.10 | CLK_3251 or MetaCyc_GH05_103_MONOMER | -
L-Valine:tRNAVal ligase (AMP-forming) | H(+) + diphosphate(3-) + AMP + L-valyl-tRNA(Val) <=> L-valine zwitterion + ATP + tRNA(Val) | intracellular | 6.1.1.9 | CLK_2560 or MetaCyc_GH05_3214_MONOMER | -
L-Alanine:tRNA(Ala) ligase (AMP-forming) | H(+) + diphosphate(3-) + AMP + Ala-tRNA(Ala) <=> ATP + L-alanine zwitterion + tRNA(Ala) | intracellular | 6.1.1.7 | CLK_1949 or MetaCyc_GH05_2601_MONOMER | -
L-Lysine:tRNALys ligase (AMP-forming) | H(+) + ATP + L-lysinium(1+) + MNXM95609 <=> diphosphate(3-) + AMP + L-lysyl-tRNA(Lys) | intracellular | 6.1.1.6 | CLK_2983 or MetaCyc_GH05_3627_MONOMER | -
L-Leucine:tRNA(Leu) ligase (AMP-forming) | H(+) + diphosphate(3-) + AMP + Leu-tRNA(Leu) <=> L-leucine zwitterion + ATP + tRNA(Leu) | intracellular | 6.1.1.4 | CLK_3364 or MetaCyc_GH05_217_MONOMER | -
L-Threonine:tRNA(Thr) ligase (AMP-forming) | H(+) + diphosphate(3-) + AMP + L-threonyl-tRNA(Thr) <=> L-threonine zwitterion + ATP + tRNA(Thr) | intracellular | 6.1.1.3 | CLK_2530 or MetaCyc_GH05_228_MONOMER or MetaCyc_GH05_2000_MONOMER or MetaCyc_GH05_3184_MONOMER | -
L-Tryptophan -tRNA(Trp) ligase (AMP-forming) | H(+) + diphosphate(3-) + AMP + L-tryptophyl-tRNA(Trp) <=> ATP + tRNA(Trp) + L-tryptophan zwitterion | intracellular | 6.1.1.2 | CLK_2748 or MetaCyc_GH05_3402_MONOMER | -
L-Tyrosine:tRNA(Tyr) ligase (AMP-forming) | H(+) + diphosphate(3-) + AMP + L-tyrosyl-tRNA(Tyr) <=> ATP + L-tyrosine zwitterion + tRNA(Tyr) | intracellular | 6.1.1.1 | CLK_0647 or CLK_2740 or MetaCyc_GH05_1309_MONOMER or MetaCyc_GH05_3394_MONOMER | -
L-proline:tRNA(Pro) ligase (AMP-forming) | H(+) + diphosphate(3-) + AMP + L-prolyl-tRNA(Pro) <=> L-proline + ATP + tRNA(Pro) | intracellular | 6.1.1.15 | CLK_2761 or CLK_2950 or MetaCyc_GH05_1814_MONOMER or MetaCyc_GH05_3602_MONOMER or MetaCyc_GH05_3415_MONOMER | -
L-Glutamate:tRNA(Gln) ligase (AMP-forming) | H(+) + ATP + tRNA(Gln) + L-glutamate <=> diphosphate(3-) + AMP + L-glutamyl-tRNA(Glu) | intracellular | 6.1.1.24 | MetaCyc_GH05_1199_MONOMER | -
10-Formyltetrahydrofolate:L-methionyl-tRNA N-formyltransferase | (6S)-5,6,7,8-tetrahydrofolate + N-formylmethionyl-tRNA(fMet) <=> 10-formyltetrahydrofolate(2-) + Met-tRNA(Met) | intracellular | 2.1.2.9 | CLK_1891 or CLK_2099 | -

Genes: CLK_2360, MetaCyc_GH05_3012_MONOMER, CLK_1891, CLK_2099, CLK_0537, MetaCyc_GH05_1199_MONOMER, CLK_3274, MetaCyc_GH05_126_MONOMER, CLK_3803, MetaCyc_GH05_651_MONOMER, CLK_2448, MetaCyc_GH05_3102_MONOMER, CLK_2522, CLK_2523, MetaCyc_GH05_3176_MONOMER, MetaCyc_GH05_3177_MONOMER, CLK_0517, MetaCyc_GH05_1179_MONOMER, CLK_2948, MetaCyc_GH05_3600_MONOMER, CLK_2982, MetaCyc_GH05_3626_MONOMER, CLK_2447, CLK_0462, MetaCyc_GH05_1124_MONOMER, MetaCyc_GH05_3101_MONOMER, CLK_3156, CLK_3722, MetaCyc_GH05_2628_MONOMER, MetaCyc_GH05_20_MONOMER, MetaCyc_GH05_570_MONOMER, CLK_3251, MetaCyc_GH05_103_MONOMER, CLK_2560, MetaCyc_GH05_3214_MONOMER, CLK_1949, MetaCyc_GH05_2601_MONOMER, CLK_2983, MetaCyc_GH05_3627_MONOMER, CLK_3364, MetaCyc_GH05_217_MONOMER, CLK_2530, MetaCyc_GH05_228_MONOMER, MetaCyc_GH05_2000_MONOMER, MetaCyc_GH05_3184_MONOMER, CLK_2748, MetaCyc_GH05_3402_MONOMER, CLK_0647, CLK_2740, MetaCyc_GH05_1309_MONOMER, MetaCyc_GH05_3394_MONOMER, CLK_2761, CLK_2950, MetaCyc_GH05_1814_MONOMER, MetaCyc_GH05_3602_MONOMER, MetaCyc_GH05_3415_MONOMER, CLK_2682, CLK_2683, CLK_2684, MetaCyc_GH05_3336_MONOMER, MetaCyc_GH05_3337_MONOMER, MetaCyc_GH05_3338_MONOMER